Peptidoglycan biosynthesis in Acinetobacter baumannii strain 696749.3
Subsystem of iCN718 strain model 696749.3, a genome-scale metabolic model of Acinetobacter baumannii strain 696749.3. It holds 11 reactions and 9 genes.

- L-Alanine + ATP C10H12N5O13P3 + UDP-N-acetylmuramate -> ADP C10H12N5O10P2 + H+ + Phosphate + UDP-N-acetylmuramoyl-L-alanine in the cytosol. UDP-N-acetylmuramoyl-L-alanine synthetase (EC 6.3.2.8), encoded by ABAYE0149.
- ATP C10H12N5O13P3 + D-Glutamate + UDP-N-acetylmuramoyl-L-alanine -> ADP C10H12N5O10P2 + H+ + Phosphate + UDP-N-acetylmuramoyl-L-alanyl-D-glutamate in the cytosol. UDP-N-acetylmuramoyl-L-alanyl-D-glutamate synthetase (EC 6.3.2.9), encoded by ABAYE3524.
- Meso-2,6-Diaminoheptanedioate + ATP C10H12N5O13P3 + UDP-N-acetylmuramoyl-L-alanyl-D-glutamate -> ADP C10H12N5O10P2 + H+ + Phosphate + UDP-N-acetylmuramoyl-L-alanyl-D-gamma-glutamyl-meso-2,6-diaminopimelate in the cytosol. UDP-N-acetylmuramoyl-L-alanyl-D-glutamyl-meso-2,6-diaminopimelate synthetase (EC 6.3.2.13), encoded by ABAYE0283.
- D-Alanyl-D-alanine + ATP C10H12N5O13P3 + UDP-N-acetylmuramoyl-L-alanyl-D-gamma-glutamyl-meso-2,6-diaminopimelate -> ADP C10H12N5O10P2 + H+ + Phosphate + UDP-N-acetylmuramoyl-L-alanyl-D-glutamyl-meso-2,6-diaminopimeloyl-D-alanyl-D-alanine in the cytosol. UDP-N-acetylmuramoyl-L-alanyl-D-glutamyl-meso-2,6-diaminopimeloyl-D-alanyl-D-alanine synthetase (EC 6.3.2.10), encoded by ABAYE0284.
- Undecaprenyl phosphate + UDP-N-acetylmuramoyl-L-alanyl-D-glutamyl-meso-2,6-diaminopimeloyl-D-alanyl-D-alanine -> Undecaprenyl-diphospho-N-acetylmuramoyl-L-alanyl-D-glutamyl-meso-2,6-diaminopimeloyl-D-alanyl-D-alanine + UMP C9H11N2O9P in the cytosol. Phospho-N-acetylmuramoyl-pentapeptide-transferase (meso-2,6-diaminopimelate) (EC 2.7.8.13), encoded by ABAYE0285.
- UDP-N-acetyl-D-glucosamine + Undecaprenyl-diphospho-N-acetylmuramoyl-L-alanyl-D-glutamyl-meso-2,6-diaminopimeloyl-D-alanyl-D-alanine -> H+ + Undecaprenyl-diphospho-N-acetylmuramoyl-(N-acetylglucosamine)-L-ala-D-glu-meso-2,6-diaminopimeloyl-D-ala-D-ala + UDP C9H11N2O12P2 in the cytosol. UDP-N-acetylglucosamine-N-acetylmuramyl-(pentapeptide)pyrophosphoryl-undecaprenol N-acetylglucosamine transferase (EC 2.4.1.227), encoded by ABAYE0148.
- ATP C10H12N5O13P3 + Ammonium + Undecaprenyl-diphospho-N-acetylmuramoyl-(N-acetylglucosamine)-L-ala-D-glu-meso-2,6-diaminopimeloyl-D-ala-D-ala -> ADP C10H12N5O10P2 + H+ + Phosphate + Undecaprenyl-diphospho-N-acetylmuramoyl-(N-acetylglucosamine)-L-alanyl-D-glutaminyl-meso-2,6-diaminopimeloyl-D-alanyl-D-alanine in the cytosol. GLNSP3 (EC 6.3.1.2), encoded by ABAYE1126 or ABAYE1425.
- Undecaprenyl-diphospho-N-acetylmuramoyl-(N-acetylglucosamine)-L-alanyl-D-glutaminyl-meso-2,6-diaminopimeloyl-D-alanyl-D-alanine -> Ppeptido + Undecaprenyl diphosphate in the cytosol. PPEPTIDO, no gene assigned.
- D-Alanine [cytosol] + Ppeptido [cytosol] -> 0.8 D-Alanine [extracellular space] + 0.9208 Peptido [cytosol]. PEPTIDO, no gene assigned.
- H2O + Undecaprenyl diphosphate -> H+ + Phosphate + Undecaprenyl phosphate in the cytosol. Undecaprenyl-diphosphatase, encoded by ABAYE0716.
- 5 Glycine + Undecaprenyl-diphospho-N-acetylmuramoyl-L-alanyl-D-glutamyl-meso-2,6-diaminopimeloyl-D-alanyl-D-alanine -> Undecaprenyl-diphospho-N-acetylmuramoyl-(N-acetylglucosamine)-L-alanyl-D-glutaminyl-meso-2,6-diaminopimeloyl-D-alanyl-D-alanine in the cytosol. LADMA6, no gene assigned.

Genes: ABAYE0149, ABAYE3524, ABAYE0283, ABAYE0284, ABAYE0285, ABAYE0148, ABAYE1126, ABAYE1425, ABAYE0716